Riboflavin metabolism in Corynebacterium kroppenstedtii (strain DSM 44385 / CCUG 35717)
Subsystem of Path2Models BMID000000140609, a genome-scale metabolic model of Corynebacterium kroppenstedtii (strain DSM 44385 / CCUG 35717). It holds 13 reactions and 13 genes.
The model assigns no subsystems; reactions are grouped by the KEGG pathway of their KEGG reaction, so a group may be only a fragment of its pathway. Arrows are two-way because the pipeline did not curate directions.

- H(+) + ATP + flavin mononucleotide ⇌ diphosphate(3-) + FAD in the intracellular. ATP:FMN adenylyltransferase (EC 2.7.7.2), encoded by CKROP_RS05605 [ckrop_1136] or MetaCyc_GI7D_1125_MONOMER.
- 3 H2O + GTP ⇌ 2 H(+) + diphosphate(3-) + formate + 2,5-diamino-4-hydroxy-6-(5-phosphonatoribosylamino)pyrimidine(3-) in the intracellular. GTP 7,8-8,9-dihydrolase (diphosphate-forming) (EC 3.5.4.25), encoded by CKROP_RS04810 [ckrop_0976] or MetaCyc_GI7D_966_MONOMER.
- H(+) + H2O + 2,5-diamino-4-hydroxy-6-(5-phosphonatoribosylamino)pyrimidine(3-) ⇌ NH4(+) + 5-amino-6-(5-phospho-D-ribosylamino)uracil in the intracellular. 2,5-Diamino-6-hydroxy-4-(5-phosphoribosylamino)-pyrimidine 2-aminohydrolase (EC 3.5.4.26), encoded by ribD [ckrop_0978] or MetaCyc_GI7D_1039_MONOMER or MetaCyc_GI7D_968_MONOMER.
- H(+) + 5-amino-6-(5-phospho-D-ribosylamino)uracil + NADPH ⇌ 5-amino-6-(5-phospho-D-ribitylamino)uracil + NADP(+) in the intracellular. 5-amino-6-(5-phosphoribitylamino)uracil:NADP+ 1'-oxidoreductase (EC 1.1.1.193), encoded by ribD [ckrop_0978] or MetaCyc_GI7D_968_MONOMER.
- 5-amino-6-(D-ribitylamino)uracil + phosphate ⇌ 5-amino-6-(5-phospho-D-ribitylamino)uracil + H2O in the intracellular. R07280 (EC 3.1.3.-), no gene assigned.
- 2 H(+) + flavin mononucleotide + NADPH ⇌ FMNH2 + NADP(+) in the intracellular. FMNH2:NADP+ oxidoreductase (EC 1.5.1.-, 1.5.1.29, 1.5.1.38, 1.5.1.39), encoded by CKROP_RS07065 [ckrop_1423].
- 5,6-dimethylbenzimidazole + H2O + D-erythrose 4-phosphate(2-) ⇌ FMNH2 + dioxygen in the intracellular. R09083 (EC 1.14.99.40), encoded by ckrop_1471.
- 2 H(+) + NADH(2-) + flavin mononucleotide ⇌ FMNH2 + NAD(+) in the intracellular. FMNH2:NAD+ oxidoreductase (EC 1.5.1.-, 1.5.1.29, 1.5.1.39, 1.5.1.41, 1.5.1.42), encoded by CKROP_RS07065 [ckrop_1423].
- H(+) + 1-deoxy-L-glycero-tetrulose 4-phosphate + formate ⇌ D-ribulose 5-phosphate(2-) in the intracellular. D-ribulose 5-phosphate formate-lyase (L-3,4-dihydroxybutan-2-one 4-phosphate-forming) (EC 4.1.99.12), encoded by CKROP_RS04810 [ckrop_0976] or MetaCyc_GI7D_966_MONOMER.
- H(+) + flavin mononucleotide + ADP ⇌ riboflavin + ATP in the intracellular. ATP:riboflavin 5'-phosphotransferase (EC 2.7.1.26), encoded by CKROP_RS05605 [ckrop_1136] or MetaCyc_GI7D_1125_MONOMER.
- H(+) + riboflavin + 5-amino-6-(D-ribitylamino)uracil ⇌ H(+) + 2 6,7-dimethyl-8-(1-D-ribityl)lumazine in the intracellular. 6,7-Dimethyl-8-(1-D-ribityl)lumazine:6,7-dimethyl-8-(1-D-ribityl)lumazine 2,3-butanediyltransferase (EC 2.5.1.9), encoded by CKROP_RS04815 [ckrop_0977] or MetaCyc_GI7D_965_MONOMER or MetaCyc_GI7D_967_MONOMER.
- H(+) + 6,7-dimethyl-8-(1-D-ribityl)lumazine + 2 H2O + phosphate ⇌ H(+) + 1-deoxy-L-glycero-tetrulose 4-phosphate + 5-amino-6-(D-ribitylamino)uracil in the intracellular. 5-amino-6-(D-ribitylamino)uracil butanedionetransferase (EC 2.5.1.78, 2.5.1.9), encoded by ribH [ckrop_0975] or MetaCyc_GI7D_965_MONOMER.
- H(+) + CDP + flavin mononucleotide ⇌ riboflavin + CTP(3-) in the intracellular. CTP:riboflavin 5'-phosphotransferase (EC 2.7.1.161), encoded by CKROP_RS05605 [ckrop_1136].